Cysteine and methionine metabolism in Clostridium botulinum
Subsystem of 1491.662 (emmamglass/PATHGENN), a genome-scale metabolic model of Clostridium botulinum. It holds 29 reactions and 45 genes.
The model file names no subsystems; reactions are grouped by the subsystem or pathway that their identifiers have in BiGG, VMH, KEGG or MetaCyc, so a group may be only a fragment of its pathway.
Gene identifiers with a prefix, such as carg:RSJ17_07465, appear to be sequence matches in KEGG and can belong to other species.

- L-Serine + Acetyl-CoA <-> CoA + O-Acetyl-L-serine in the cytosol. Serine Acetyltransferase (EC 2.3.1.30), encoded by carg:RSJ17_07465 or bsym:CIT39_05030 or cby:CLM_0256.
- H2S + O-Acetyl-L-serine -> Acetate + L-Cysteine in the cytosol. Cysteine Synthase (EC 2.5.1.47, 2.5.1.65), encoded by cbi:CLJ_B0790 or pfla:Pflav_073950 or cbi:CLJ_B0253 or cbo:CBO1179.
- L-Cysteine + H2O -> NH3 + H2S + Pyruvate + H+ in the cytosol. L-Cysteine Hydrogen-Sulfide-Lyase (Deaminating; Pyruvate-Forming) (EC 4.1.99.1, 4.4.1.1, 4.4.1.28), encoded by mig:Metig_0767 or cby:CLM_1576 or cbo:CBO0726 or mfs:MFS40622_1642.
- Sulfite + Mercaptopyruvate <-> Pyruvate + H2S2O3 in the cytosol. 3-Mercaptopyruvate:cyanide sulfurtransferase (EC 2.8.1.2), encoded by hhl:Halha_2189 or cby:CLM_2978 or cbf:CLI_0878 or ipo:Ilyop_2771.
- L-Cystine + H2O <-> Thiocysteine + NH3 + Pyruvate in the cytosol. L-Cystine L-Cysteine-Lyase (Deaminating) (EC 4.4.1.1, 4.4.1.8), encoded by cby:CLM_1576 or cbo:CBO0726.
- H2S + O-Acetyl-L-homoserine -> Acetate + Homocysteine in the cytosol. O-Acetyl-L-Homoserine:Hydrogen Sulfide S-(3-Amino-3-Carboxypropyl)Transferase (EC 2.5.1.49, 4.2.99.10), encoded by cbj:H04402_01884.
- Homocysteine + 5-Methyltetrahydrofolate <-> L-Methionine + Tetrahydrofolate in the cytosol. 5-Methyltetrahydrofolate:L-homocysteine S-methyltransferase (EC 2.1.1.13), encoded by cbf:CLI_1701 or eel:EUBELI_01383.
- H2O + L-Methionine -> 2-Oxobutyrate + MTTL + NH3 in the cytosol. L-Methionine methanethiol-lyase (deaminating) (EC 4.4.1.11), encoded by cbi:CLJ_B0032 or csq:CSCA_2942 or cby:CLM_0033.
- 4-methylthio 2-oxobutyrate + L-Glutamate <-> 2-Oxoglutarate + L-Methionine in the cytosol. 2-keto-4-methylthiobutyrate transamination (EC 2.6.1.5, 2.6.1.57), encoded by mdv:C5Q96_00430.
- L-Cysteate + 2-Oxoglutarate <-> 3-Sulfopyruvate + L-Glutamate in the cytosol. L-Cysteate:2-oxoglutarate aminotransferase (EC 2.6.1.1), encoded by cbo:CBO1014 or pbs:Plabr_3956 or cbo:CBO1804 or pho:PH0771 or cby:CLM_2691.
- 3-Sulfinoalanine + 2-Oxoglutarate <-> 3-Sulfinopyruvate + L-Glutamate in the cytosol. 3-Sulfino-L-Alanine:2-Oxoglutarate Aminotransferase (EC 2.6.1.1), encoded by cbo:CBO1014 or pbs:Plabr_3956 or cbo:CBO1804 or pho:PH0771 or cby:CLM_2691.
- Mercaptopyruvate + L-Glutamate <-> 2-Oxoglutarate + L-Cysteine in the cytosol. CGT (EC 2.6.1.1, 2.6.1.3), encoded by cbo:CBO1014 or pbs:Plabr_3956 or cbo:CBO1804 or pho:PH0771 or cby:CLM_2691.
- H2O + ATP + L-Methionine -> Phosphate + PPi + S-Adenosyl-L-methionine + H+ in the cytosol. Methionine Adenosyltransferase (EC 2.5.1.6), encoded by cby:CLM_0216.
- S-Adenosyl-L-methionine + DNA cytosine <-> S-Adenosyl-homocysteine + DNA 5-methylcytosine + H+ in the cytosol. DNA (cytosine-5-)-methyltransferase (EC 2.1.1.37), encoded by plh:VT85_23895 or cbo:CBO2328 or bhy:BHWA1_00699.
- H2O + S-Adenosyl-homocysteine <-> S-Ribosylhomocysteine + Adenine in the cytosol. S-Adenosyl-L-homocysteine homocysteinylribohydrolase (EC 3.2.2.9), encoded by cby:CLM_1708.
- H2O + 5-Methylthioadenosine <-> Adenine + 5-Methylthio-D-ribose in the cytosol. 5'-methylthioadenosine nucleosidase (EC 3.2.2.16, 3.2.2.9), encoded by cby:CLM_1708.
- 5-Methylthio-D-ribose + ATP -> methylthioribose-1-phosphate + ADP + H+ in the cytosol. ATP:S5-methyl-5-thio-D-ribose 1-phosphotransferase (EC 2.7.1.100), encoded by cbf:CLI_1352.
- methylthioribose-1-phosphate <-> methylthioribulose-1-phosphate in the cytosol. 5-Methylthio-5-deoxy-D-ribose-1-phosphate ketol-isomerase (EC 5.3.1.23), encoded by cbj:H04402_01342.
- S-Ribosylhomocysteine -> N-(3-Oxododecanoyl)homoserine lactone + Homocysteine in the cytosol. S-(5-deoxy-D-ribos-5-yl)-L-homocysteine homocysteine-lyase[(4S)-4,5-dihydroxypentan-2,3-dione-forming] (EC 4.4.1.21), encoded by cby:CLM_0867.
- S-Adenosyl-L-methionine + H+ -> S-Adenosylmethioninamine + CO2 in the cytosol. Adenosylmethionine Decarboxylase (EC 4.1.1.50), encoded by cbo:CBO3363.
- Putrescine + S-Adenosylmethioninamine <-> H+ + 5-Methylthioadenosine + Spermidine in the cytosol. Putrescine Aminopropyltransferase (EC 2.5.1.16), encoded by cld:CLSPO_c31840.
- Spermine + H+ + 5-Methylthioadenosine <-> Spermidine + S-Adenosylmethioninamine in the cytosol. S-Adenosylmethioninamine:Spermidine 3-Aminopropyltransferase (EC 2.5.1.16, 2.5.1.22), encoded by cld:CLSPO_c31840.
- H2O + L-Methionine + trdox <-> L-Methionine S-oxide + trdrd in the cytosol. L-methionine:oxidized-thioredoxin S-oxidoreductase (EC 1.8.4.13, 1.8.4.14), encoded by cbo:CBO2908.
- Succinyl-CoA + L-Homoserine -> O-Succinyl-L-homoserine + CoA in the cytosol. Homoserine O-Succinyltransferase (EC 2.3.1.46), encoded by mmil:sm9_0876 or cbf:CLI_1938.
- Acetyl-CoA + L-Homoserine -> O-Acetyl-L-homoserine + CoA in the cytosol. Acetyl-CoA:L-homoserine O-acetyltransferase (EC 2.3.1.31), encoded by mmil:sm9_0876 or cbf:CLI_1938.
- L-Serine <-> Dehydroalanine + H2O in the cytosol. L-Serine hydro-lyase (deaminating) (EC 4.3.1.17), encoded by cbo:CBO1214 or cbo:CBO1215.
- 3-Mercaptolactate + NAD <-> NADH + H+ + Mercaptopyruvate in the cytosol. 3-Mercaptolactate:NAD+ oxidoreductase (EC 1.1.1.27), encoded by cby:CLM_1754 or acg:AWM71_04715.
- (2R)-2-azaniumyl-4-{[(2R)-2-azaniumyl-2-carboxylatoethyl]sulfanyl}butanoate + H2O -> NH3 + Pyruvate + Homocysteine in the cytosol. Beta-cystathionase (EC 4.4.1.8), encoded by cby:CLM_1576 or cbo:CBO0726.
- 3-Sulfinoalanine + H+ <-> Sulfur dioxide + L-Alanine in the cytosol. 3-Sulfino-L-alanine 4-carboxy-lyase (EC 4.1.1.12), encoded by cbf:CLI_1247.